Cardiolipin Biosynthesis CL(18:1(9Z)/22:5(4Z,7Z,10Z,13Z,16Z)/22:5(7Z,10Z,13Z,16Z,19Z)/18:1(9Z)) (SMP0079387, PW080403)

Organism: Bos taurus
Category: Metabolic

Summary:
Cardiolipin (CL) is an important component of the inner mitochondrial membrane where it constitutes about 20% of the total lipid composition. It is essential for the optimal function of numerous enzymes that are involved in mitochondrial energy metabolism. (Wikipedia) Cardiolipin biosynthesis occurs mainly in the mitochondria, but there also exists an alternative synthesis route for CDP-diacylglycerol that takes place in the endoplasmic reticulum. This second route may supplement this pathway. All membrane-localized enzymes are coloured dark green in the image. First, dihydroxyacetone phosphate (or glycerone phosphate) from glycolysis is used by the cytosolic enzyme glycerol-3-phosphate dehydrogenase [NAD(+)] to synthesize sn-glycerol 3-phosphate. Second, the mitochondrial outer membrane enzyme glycerol-3-phosphate acyltransferase esterifies an acyl-group to the sn-1 position of sn-glycerol 3-phosphate to form 1-acyl-sn-glycerol 3-phosphate (lysophosphatidic acid or LPA). Third, the enzyme 1-acyl-sn-glycerol-3-phosphate acyltransferase converts LPA into phosphatidic acid (PA or 1,2-diacyl-sn-glycerol 3-phosphate) by esterifying an acyl-group to the sn-2 position of the glycerol backbone. PA is then transferred to the inner mitochondrial membrane to continue cardiolipin synthesis. Fourth, magnesium-dependent phosphatidate cytidylyltransferase catalyzes the conversion of PA into CDP-diacylglycerol. Fifth, CDP-diacylglycerol--glycerol-3-phosphate 3-phosphatidyltransferase synthesizes phosphatidylglycerophosphate (PGP). Sixth, phosphatidylglycerophosphatase and protein-tyrosine phosphatase dephosphorylates PGP to form phosphatidylglycerol (PG). Last, cardiolipin synthase catalyzes the synthesis of cardiolipin by transferring a phosphatidyl group from a second CDP-diacylglycerol to PG. It requires a divalent metal cation cofactor.

Proteins:
Glycerol-3-phosphate dehydrogenase [NAD(+)], cytoplasmic (GPD1, Q5EA88); Phosphatidate cytidylyltransferase 2 (CDS2, A0JNC1); Dihydroxyacetone phosphate acyltransferase (GNPAT, A4IF87); CDP-diacylglycerol--glycerol-3-phosphate 3-phosphatidyltransferase, mitochondrial (PGS1, Q2KJ28); CRLS1 protein (CRLS1, A5PJS7); Protein tyrosine phosphatase, mitochondrial 1 (PTPMT1, Q2NKZ7); 1-acyl-sn-glycerol-3-phosphate acyltransferase delta (AGPAT4, Q5E9R2)

Metabolites:
CDP-DG(18:1(9Z)/22:5(4Z,7Z,10Z,13Z,16Z)); CDP-DG(22:5(7Z,10Z,13Z,16Z,19Z)/18:1(9Z)); CL(18:1(9Z)/22:5(4Z,7Z,10Z,13Z,16Z)/22:5(7Z,10Z,13Z,16Z,19Z)/18:1(9Z)); Coenzyme A; Cytidine monophosphate; Cytidine triphosphate; Dihydroxyacetone phosphate; Glycerol 3-phosphate; Hydrogen Ion; LPA(18:1(9Z)/0:0); NAD; NADH; Oleoyl-CoA; Osbondoyl-CoA; PA(18:1(9Z)/22:5(4Z,7Z,10Z,13Z,16Z)); PG(18:1(9Z)/22:5(4Z,7Z,10Z,13Z,16Z)); PGP(18:1(9Z)/22:5(4Z,7Z,10Z,13Z,16Z)); Phosphate; Pyrophosphate; Water

Steps:
1. NADH + Dihydroxyacetone phosphate + Hydrogen Ion => NAD + Glycerol 3-phosphate; catalysed by Glycerol-3-phosphate dehydrogenase [NAD(+)], cytoplasmic (GPD1)
2. Oleoyl-CoA + Glycerol 3-phosphate => Coenzyme A + LPA(18:1(9Z)/0:0); catalysed by Dihydroxyacetone phosphate acyltransferase (GNPAT)
3. Osbondoyl-CoA + LPA(18:1(9Z)/0:0) => Coenzyme A + PA(18:1(9Z)/22:5(4Z,7Z,10Z,13Z,16Z)); catalysed by 1-acyl-sn-glycerol-3-phosphate acyltransferase delta (AGPAT4)
4. Transport: PA(18:1(9Z)/22:5(4Z,7Z,10Z,13Z,16Z)) [Mitochondrial Outer Membrane] => PA(18:1(9Z)/22:5(4Z,7Z,10Z,13Z,16Z)) [Mitochondrial Inner Membrane]
5. Cytidine triphosphate + PA(18:1(9Z)/22:5(4Z,7Z,10Z,13Z,16Z)) => CDP-DG(18:1(9Z)/22:5(4Z,7Z,10Z,13Z,16Z)) + Pyrophosphate; catalysed by Phosphatidate cytidylyltransferase 2 (CDS2); EC 2.7.7.41
6. CDP-DG(18:1(9Z)/22:5(4Z,7Z,10Z,13Z,16Z)) + Glycerol 3-phosphate => Cytidine monophosphate + PGP(18:1(9Z)/22:5(4Z,7Z,10Z,13Z,16Z)); catalysed by CDP-diacylglycerol--glycerol-3-phosphate 3-phosphatidyltransferase, mitochondrial (PGS1); EC 2.7.8.5
7. Water + PGP(18:1(9Z)/22:5(4Z,7Z,10Z,13Z,16Z)) => PG(18:1(9Z)/22:5(4Z,7Z,10Z,13Z,16Z)) + Phosphate; catalysed by Protein tyrosine phosphatase, mitochondrial 1 (PTPMT1)
8. CDP-DG(22:5(7Z,10Z,13Z,16Z,19Z)/18:1(9Z)) + PG(18:1(9Z)/22:5(4Z,7Z,10Z,13Z,16Z)) => Cytidine monophosphate + CL(18:1(9Z)/22:5(4Z,7Z,10Z,13Z,16Z)/22:5(7Z,10Z,13Z,16Z,19Z)/18:1(9Z)); catalysed by CRLS1 protein (CRLS1)

Linked pathways:
Glycolysis via Dihydroxyacetone phosphate